Glycerophospholipid metabolism in Lacticaseibacillus rhamnosus
Subsystem of Lactobacillus rhamnosus strain CLS17 (Tjmoutinho/Lactobacillus), a genome-scale metabolic model of Lacticaseibacillus rhamnosus. It holds 10 reactions and 9 genes.
The model file names no subsystems; reactions are grouped by the subsystem or pathway that their identifiers have in BiGG, VMH, KEGG or MetaCyc, so a group may be only a fragment of its pathway.

- H2O + Glycerophosphocholine → H+ + Glycerol-3-phosphate + Choline in the cytosol. sn-Glycero-3-phosphocholine glycerophosphohydrolase (EC 3.1.4.2, 3.1.4.46), encoded by 47715__SBML_DOTYSBML_DOT__peg_._1528 or 47715__SBML_DOTYSBML_DOT__peg_._2105 or 47715__SBML_DOTYSBML_DOT__peg_._411.
- NADP + Glycerol-3-phosphate ⇌ NADPH + H+ + Glycerone-phosphate in the cytosol. sn-Glycerol-3-phosphate:NADP+ 2-oxidoreductase (EC 1.1.1.94), encoded by 47715__SBML_DOTYSBML_DOT__peg_._755 or 47715__SBML_DOTYSBML_DOT__peg_._755.
- NAD + Glycerol-3-phosphate ⇌ NADH + H+ + Glycerone-phosphate in the cytosol. sn-Glycerol-3-phosphate:NAD+ 2-oxidoreductase (EC 1.1.1.8, 1.1.1.94), encoded by 47715__SBML_DOTYSBML_DOT__peg_._755 or 47715__SBML_DOTYSBML_DOT__peg_._755.
- Glycerone-phosphate + Acyl-CoA ⇌ CoA + Acylglycerone phosphate in the cytosol. Acyl-CoA:glycerone-phosphate O-acyltransferase (EC 2.3.1.42), encoded by 47715__SBML_DOTYSBML_DOT__peg_._184.
- FAD + H+ + Glycerol-3-phosphate ⇌ Glycerone-phosphate + FADH2 in the cytosol. sn-Glycerol-3-phosphate:(acceptor) 2-oxidoreductase (EC 1.1.5.3, 1.1.99.5), encoded by 47715__SBML_DOTYSBML_DOT__peg_._121.
- H2O + Glycerophosphoethanolamine ⇌ H+ + Glycerol-3-phosphate + Aminoethanol in the cytosol. sn-Glycero-3-phosphoethanolamine glycerophosphohydrolase (EC 3.1.4.2, 3.1.4.46), encoded by 47715__SBML_DOTYSBML_DOT__peg_._1528 or 47715__SBML_DOTYSBML_DOT__peg_._2105 or 47715__SBML_DOTYSBML_DOT__peg_._411.
- CTP + Glycerol-3-phosphate → PPi + CDPglycerol in the cytosol. CTP:sn-glycerol-3-phosphate cytidylyltransferase (EC 2.7.7.39), no gene assigned.
- Aminoethanol ⇌ NH3 + Acetaldehyde in the cytosol. ethanolamine ammonia-lyase (acetaldehyde-forming) (EC 4.3.1.7), encoded by 47715__SBML_DOTYSBML_DOT__peg_._2843.
- ATP + Choline ⇌ ADP + H+ + Phosphocholine in the cytosol. ATP:choline phosphotransferase (EC 2.7.1.32), encoded by 47715__SBML_DOTYSBML_DOT__peg_._531.
- CTP + Phosphoethanolamine ⇌ PPi + CDPethanolamine in the cytosol. CTP:ethanolamine-phosphate cytidylyltransferase (EC 2.7.7.14), encoded by 47715__SBML_DOTYSBML_DOT__peg_._353.

Genes: 47715__SBML_DOTYSBML_DOT__peg_._2843, 47715__SBML_DOTYSBML_DOT__peg_._755, 47715__SBML_DOTYSBML_DOT__peg_._1528, 47715__SBML_DOTYSBML_DOT__peg_._2105, 47715__SBML_DOTYSBML_DOT__peg_._411, 47715__SBML_DOTYSBML_DOT__peg_._353, 47715__SBML_DOTYSBML_DOT__peg_._531, 47715__SBML_DOTYSBML_DOT__peg_._184, 47715__SBML_DOTYSBML_DOT__peg_._121